Threonine and Lysine Metabolism in an organism or community that the file does not name
Subsystem of SRR9205747.asm1 (Gibbons-Lab/2021_microbiome_course_data), a genome-scale metabolic model of an organism or community that the file does not name. It holds 15 reactions and 22 genes.
The model file names no subsystems; reactions are grouped by the subsystem or pathway that their identifiers have in BiGG, VMH, KEGG or MetaCyc, so a group may be only a fragment of its pathway.

reaction | equation | compartment | EC | gene rule | PMID
ASPK: Aspartate kinase | L-Aspartate + ATP ⇌ 4-Phospho-L-aspartate + ADP | cytosol | 2.7.2.4 | k141_34_6 or k141_52_20 | -
ASAD: Aspartate-semialdehyde dehydrogenase | L-Aspartate 4-semialdehyde + NADP+ + Phosphate ⇌ 4-Phospho-L-aspartate + H+ + NADPH | cytosol | 1.2.1.11 | k141_62_153 | -
ATHRDHr: L-allo-threonine dehydrogenase | L-Allo-threonine + NADP+ ⇌ L-2-Amino-3-oxobutanoate + H+ + NADPH | cytosol | 1.1.1.381 | k141_5_69 | -
HSDy: Homoserine dehydrogenase (NADPH) | L-Homoserine + NADP+ ⇌ L-Aspartate 4-semialdehyde + H+ + NADPH | cytosol | 1.1.1.3 | k141_34_6 | -
DHDPS: Dihydrodipicolinate synthase | L-Aspartate 4-semialdehyde + Pyruvate → 2,3-Dihydrodipicolinate + 2 H2O + H+ | cytosol | - | k141_0_4 | -
DHDPRy: Dihydrodipicolinate reductase (NADPH) | 2,3-Dihydrodipicolinate + H+ + NADPH → NADP+ + 2,3,4,5-Tetrahydrodipicolinate | cytosol | 1.3.1.26 | k141_72_6 | -
THDPS: Tetrahydrodipicolinate succinylase | H2O + Succinyl-CoA + 2,3,4,5-Tetrahydrodipicolinate → CoA + N-Succinyl-2-L-amino-6-oxoheptanedioate | cytosol | 2.3.1.117 | k141_13_59 or k141_52_130 | -
SDPTA: Succinyldiaminopimelate transaminase | 2-Oxoglutarate + N-Succinyl-LL-2,6-diaminoheptanedioate ⇌ L-Glutamate + N-Succinyl-2-L-amino-6-oxoheptanedioate | cytosol | 2.6.1.17 | k141_34_23 or k141_57_24 or k141_61_6 or k141_62_278 or k141_97_230 or k141_99_281 | -
SDPDS: Succinyl-diaminopimelate desuccinylase | H2O + N-Succinyl-LL-2,6-diaminoheptanedioate → LL-2,6-Diaminoheptanedioate + Succinate | cytosol | 3.5.1.18 | k141_25_151 | -
DAPE: Diaminopimelate epimerase | LL-2,6-Diaminoheptanedioate ⇌ Meso-2,6-Diaminoheptanedioate | cytosol | 5.1.1.7 | k141_77_104 | -
DAPDC: Diaminopimelate decarboxylase | Meso-2,6-Diaminoheptanedioate + H+ → CO2 + L-Lysine | cytosol | 4.1.1.20 | k141_52_19 | -
LYSDC: Lysine decarboxylase | H+ + L-Lysine → 1,5-Diaminopentane + CO2 | cytosol | 4.1.1.18 | k141_89_209 | -
THRA2: L-allo-Threonine Aldolase | L-Allo-threonine → Acetaldehyde + Glycine | cytosol | - | k141_15_15 or k141_77_346 | -
THRS: Threonine synthase | H2O + O-Phospho-L-homoserine → Phosphate + L-Threonine | cytosol | 4.2.3.1 | k141_34_8 | -
THRA: Threonine aldolase | L-Threonine → Acetaldehyde + Glycine | cytosol | 4.1.2.48, 4.1.2.5 | k141_15_15 or k141_74_56 or k141_77_346 | -

Genes: k141_62_153, k141_34_6, k141_52_20, k141_5_69, k141_52_19, k141_77_104, k141_72_6, k141_0_4, k141_89_209, k141_25_151, k141_34_23, k141_57_24, k141_61_6, k141_62_278, k141_97_230, k141_99_281, k141_13_59, k141_52_130, k141_15_15, k141_74_56, k141_77_346, k141_34_8